Pathway: Lipoic acid metabolism - Halomonas sp. GFAJ-1
KEGG pathway hag00785
Organism: Halomonas sp. GFAJ-1 (Prokaryotes > Bacteria > other Gammaproteobacteria > Halomonas)
Genes are placed on KEGG's reference pathway by orthology. The organism may not use every step.
Class: Metabolism > Metabolism of cofactors and vitamins

## Pyruvate oxidation, pyruvate => acetyl-CoA (module M00307, complete in this genome)
1. Pyruvate + Thiamin diphosphate => 2-(alpha-Hydroxyethyl)thiamine diphosphate. Pyruvate + Thiamin diphosphate <=> 2-(alpha-Hydroxyethyl)thiamine diphosphate + CO2 (R00014, EC 1.2.4.1). Catalysed by pyruvate dehydrogenase E1 component: BB497_06805, BB497_05500.
2. 2-(alpha-Hydroxyethyl)thiamine diphosphate + Enzyme N6-(lipoyl)lysine <=> [Dihydrolipoyllysine-residue acetyltransferase] S-acetyldihydrolipoyllysine + Thiamin diphosphate (R03270, EC 1.2.4.1). Catalysed by pyruvate dehydrogenase E1 component: BB497_06805, BB497_05500.
3. [Dihydrolipoyllysine-residue acetyltransferase] S-acetyldihydrolipoyllysine => Acetyl-CoA + Enzyme N6-(dihydrolipoyl)lysine. Acetyl-CoA + Enzyme N6-(dihydrolipoyl)lysine <=> CoA + [Dihydrolipoyllysine-residue acetyltransferase] S-acetyldihydrolipoyllysine (R02569, EC 2.3.1.12). Catalysed by pyruvate dehydrogenase E2 component (dihydrolipoyllysine-residue acetyltransferase): BB497_06810, BB497_05495.
* Alternative to steps 1-3: Pyruvate => Acetyl-CoA. Pyruvate + CoA + NAD+ <=> Acetyl-CoA + CO2 + NADH + H+ (R00209, EC 1.2.1.104). Catalysed by pyruvate dehydrogenase E1 component: BB497_06805, BB497_05500; dihydrolipoyl dehydrogenase: BB497_05110, BB497_08485; pyruvate dehydrogenase E2 component (dihydrolipoyllysine-residue acetyltransferase): BB497_06810, BB497_05495.
4. Enzyme N6-(dihydrolipoyl)lysine <=> Enzyme N6-(lipoyl)lysine. Enzyme N6-(dihydrolipoyl)lysine + NAD+ <=> Enzyme N6-(lipoyl)lysine + NADH + H+ (R07618, EC 1.8.1.4). Catalysed by dihydrolipoyl dehydrogenase: BB497_05110, BB497_08485.

## Lipoic acid biosynthesis, plants and bacteria, octanoyl-ACP => dihydrolipoyl-E2/H (module M00881, complete in this genome)
1. Octanoyl-[acp] => [Lipoyl-carrier protein E2]-N6-octanoyl-L-lysine. Octanoyl-[acp] + Lipoyl-carrier protein E2 <=> [Lipoyl-carrier protein E2]-N6-octanoyl-L-lysine + Acyl-carrier protein (R12427, EC 2.3.1.181). Catalysed by lipoyl(octanoyl) transferase: BB497_13870.
2. [Lipoyl-carrier protein E2]-N6-octanoyl-L-lysine => Enzyme N6-(dihydrolipoyl)lysine. [Lipoyl-carrier protein E2]-N6-octanoyl-L-lysine + [Fe-S] cluster scaffold protein carrying a [4Fe-4S]2+ cluster + 2 S-Adenosyl-L-methionine + 2 Reduced [2Fe-2S] ferredoxin + 8 H+ <=> Enzyme N6-(dihydrolipoyl)lysine + [Fe-S] cluster scaffold protein + 2 Hydrogen sulfide + 4 Fe2+ + 2 L-Methionine + 2 5'-Deoxyadenosine + 2 Oxidized [2Fe-2S] ferredoxin (R12423, EC 2.8.1.8). Catalysed by lipoyl synthase: BB497_13865.
3. From the substrate of step 1: Octanoyl-[acp] => [Glycine cleavage system H]-N6-octanoyl-L-lysine. Octanoyl-[acp] + Glycine cleavage system H <=> [Glycine cleavage system H]-N6-octanoyl-L-lysine + Acyl-carrier protein (R12428, EC 2.3.1.181). Catalysed by lipoyl(octanoyl) transferase: BB497_13870.
4. [Glycine cleavage system H]-N6-octanoyl-L-lysine => Dihydrolipoylprotein. [Glycine cleavage system H]-N6-octanoyl-L-lysine + [Fe-S] cluster scaffold protein carrying a [4Fe-4S]2+ cluster + 2 S-Adenosyl-L-methionine + 2 Reduced [2Fe-2S] ferredoxin + 8 H+ <=> Dihydrolipoylprotein + [Fe-S] cluster scaffold protein + 2 Hydrogen sulfide + 4 Fe2+ + 2 L-Methionine + 2 5'-Deoxyadenosine + 2 Oxidized [2Fe-2S] ferredoxin (R12424, EC 2.8.1.8). Catalysed by lipoyl synthase: BB497_13865.

## Glycine cleavage system (module M00621, complete in this genome)
1. Glycine + Lipoylprotein <=> [Protein]-S8-aminomethyldihydrolipoyllysine + CO2 (R03425, EC 1.4.4.2). Catalysed by glycine cleavage system P protein (glycine dehydrogenase): BB497_12160.
2. [Protein]-S8-aminomethyldihydrolipoyllysine + Tetrahydrofolate <=> Dihydrolipoylprotein + 5,10-Methylenetetrahydrofolate + Ammonia (R04125, EC 2.1.2.10). Catalysed by glycine cleavage system T protein (aminomethyltransferase): gcvT (BB497_12175).
3. Dihydrolipoylprotein <=> Lipoylprotein. Dihydrolipoylprotein + NAD+ <=> Lipoylprotein + NADH + H+ (R03815, EC 1.8.1.4). Catalysed by dihydrolipoyl dehydrogenase: BB497_05110, BB497_08485.
4. From the substrate of step 2: Glycine + Tetrahydrofolate => Ammonia + 5,10-Methylenetetrahydrofolate. Glycine + Tetrahydrofolate + NAD+ <=> 5,10-Methylenetetrahydrofolate + Ammonia + CO2 + NADH + H+ (R01221, EC 1.4.1.27). Catalysed by glycine cleavage system P protein (glycine dehydrogenase): BB497_12160; dihydrolipoyl dehydrogenase: BB497_05110, BB497_08485; glycine cleavage system T protein (aminomethyltransferase): gcvT; glycine cleavage system H protein: BB497_12165.

## Further reactions
* Links Enzyme N6-(dihydrolipoyl)lysine + 2-Methylpropanoyl-CoA and [Dihydrolipoyllysine-residue (2-methylpropanoyl)transferase] S-(2-methylpropanoyl)dihydrolipoyllysine. 2-Methylpropanoyl-CoA + Enzyme N6-(dihydrolipoyl)lysine <=> CoA + [Dihydrolipoyllysine-residue (2-methylpropanoyl)transferase] S-(2-methylpropanoyl)dihydrolipoyllysine (R02662, EC 2.3.1.168). Catalysed by 2-oxoisovalerate dehydrogenase E2 component (dihydrolipoyl transacylase): BB497_13025.
* Links Enzyme N6-(dihydrolipoyl)lysine + (S)-2-Methylbutanoyl-CoA and [Dihydrolipoyllysine-residue (2-methylpropanoyl)transferase] S-(2-methylbutanoyl)dihydrolipoyllysine. (S)-2-Methylbutanoyl-CoA + Enzyme N6-(dihydrolipoyl)lysine <=> CoA + [Dihydrolipoyllysine-residue (2-methylpropanoyl)transferase] S-(2-methylbutanoyl)dihydrolipoyllysine (R03174, EC 2.3.1.168). Catalysed by 2-oxoisovalerate dehydrogenase E2 component (dihydrolipoyl transacylase): BB497_13025.
* Links Enzyme N6-(dihydrolipoyl)lysine + 3-Methylbutanoyl-CoA and [Dihydrolipoyllysine-residue (2-methylpropanoyl)transferase] S-(3-methylbutanoyl)dihydrolipoyllysine. 3-Methylbutanoyl-CoA + Enzyme N6-(dihydrolipoyl)lysine <=> CoA + [Dihydrolipoyllysine-residue (2-methylpropanoyl)transferase] S-(3-methylbutanoyl)dihydrolipoyllysine (R04097, EC 2.3.1.168). Catalysed by 2-oxoisovalerate dehydrogenase E2 component (dihydrolipoyl transacylase): BB497_13025.
* 2-Oxoglutarate + Thiamin diphosphate => 3-Carboxy-1-hydroxypropyl-ThPP. 2-Oxoglutarate + Thiamin diphosphate <=> 3-Carboxy-1-hydroxypropyl-ThPP + CO2 (R00621, EC 1.2.4.2). Catalysed by 2-oxoglutarate dehydrogenase E1 component: BB497_08475.
* 3-Carboxy-1-hydroxypropyl-ThPP + Enzyme N6-(lipoyl)lysine <=> [Dihydrolipoyllysine-residue succinyltransferase] S-succinyldihydrolipoyllysine + Thiamin diphosphate (R03316, EC 1.2.4.2). Catalysed by 2-oxoglutarate dehydrogenase E1 component: BB497_08475.
* Links Thiamin diphosphate + 3-Methyl-2-oxobutanoic acid and 2-Methyl-1-hydroxypropyl-ThPP. 3-Methyl-2-oxobutanoic acid + Thiamin diphosphate <=> 2-Methyl-1-hydroxypropyl-ThPP + CO2 (R07599, EC 1.2.4.4). Catalysed by 2-oxoisovalerate dehydrogenase E1 component subunit alpha: BB497_13035; 2-oxoisovalerate dehydrogenase E1 component subunit beta: BB497_13030.
* Links 2-Methyl-1-hydroxypropyl-ThPP + Enzyme N6-(lipoyl)lysine and Thiamin diphosphate + [Dihydrolipoyllysine-residue (2-methylpropanoyl)transferase] S-(2-methylpropanoyl)dihydrolipoyllysine. 2-Methyl-1-hydroxypropyl-ThPP + Enzyme N6-(lipoyl)lysine <=> [Dihydrolipoyllysine-residue (2-methylpropanoyl)transferase] S-(2-methylpropanoyl)dihydrolipoyllysine + Thiamin diphosphate (R07600, EC 1.2.4.4). Catalysed by 2-oxoisovalerate dehydrogenase E1 component subunit alpha: BB497_13035; 2-oxoisovalerate dehydrogenase E1 component subunit beta: BB497_13030.
* Links Thiamin diphosphate + 4-Methyl-2-oxopentanoate and 3-Methyl-1-hydroxybutyl-ThPP. 4-Methyl-2-oxopentanoate + Thiamin diphosphate <=> 3-Methyl-1-hydroxybutyl-ThPP + CO2 (R07601, EC 1.2.4.4). Catalysed by 2-oxoisovalerate dehydrogenase E1 component subunit alpha: BB497_13035; 2-oxoisovalerate dehydrogenase E1 component subunit beta: BB497_13030.
* Links 3-Methyl-1-hydroxybutyl-ThPP + Enzyme N6-(lipoyl)lysine and Thiamin diphosphate + [Dihydrolipoyllysine-residue (2-methylpropanoyl)transferase] S-(3-methylbutanoyl)dihydrolipoyllysine. 3-Methyl-1-hydroxybutyl-ThPP + Enzyme N6-(lipoyl)lysine <=> [Dihydrolipoyllysine-residue (2-methylpropanoyl)transferase] S-(3-methylbutanoyl)dihydrolipoyllysine + Thiamin diphosphate (R07602, EC 1.2.4.4). Catalysed by 2-oxoisovalerate dehydrogenase E1 component subunit alpha: BB497_13035; 2-oxoisovalerate dehydrogenase E1 component subunit beta: BB497_13030.
* Links Thiamin diphosphate + (S)-3-Methyl-2-oxopentanoic acid and 2-Methyl-1-hydroxybutyl-ThPP. (S)-3-Methyl-2-oxopentanoic acid + Thiamin diphosphate <=> 2-Methyl-1-hydroxybutyl-ThPP + CO2 (R07603, EC 1.2.4.4). Catalysed by 2-oxoisovalerate dehydrogenase E1 component subunit alpha: BB497_13035; 2-oxoisovalerate dehydrogenase E1 component subunit beta: BB497_13030.
* Links 2-Methyl-1-hydroxybutyl-ThPP + Enzyme N6-(lipoyl)lysine and Thiamin diphosphate + [Dihydrolipoyllysine-residue (2-methylpropanoyl)transferase] S-(2-methylbutanoyl)dihydrolipoyllysine. 2-Methyl-1-hydroxybutyl-ThPP + Enzyme N6-(lipoyl)lysine <=> [Dihydrolipoyllysine-residue (2-methylpropanoyl)transferase] S-(2-methylbutanoyl)dihydrolipoyllysine + Thiamin diphosphate (R07604, EC 1.2.4.4). Catalysed by 2-oxoisovalerate dehydrogenase E1 component subunit alpha: BB497_13035; 2-oxoisovalerate dehydrogenase E1 component subunit beta: BB497_13030.
* [Dihydrolipoyllysine-residue succinyltransferase] S-glutaryldihydrolipoyllysine => Enzyme N6-(dihydrolipoyl)lysine + Glutaryl-CoA. Glutaryl-CoA + Enzyme N6-(dihydrolipoyl)lysine <=> CoA + [Dihydrolipoyllysine-residue succinyltransferase] S-glutaryldihydrolipoyllysine (R02571, EC 2.3.1.61). Catalysed by 2-oxoglutarate dehydrogenase E2 component (dihydrolipoamide succinyltransferase): BB497_08480.
* [Dihydrolipoyllysine-residue succinyltransferase] S-succinyldihydrolipoyllysine => Succinyl-CoA + Enzyme N6-(dihydrolipoyl)lysine. Succinyl-CoA + Enzyme N6-(dihydrolipoyl)lysine <=> CoA + [Dihydrolipoyllysine-residue succinyltransferase] S-succinyldihydrolipoyllysine (R02570, EC 2.3.1.61). Catalysed by 2-oxoglutarate dehydrogenase E2 component (dihydrolipoamide succinyltransferase): BB497_08480.

## Modules complete in this genome
* Glycine cleavage system (M00621)
* Pyruvate oxidation, pyruvate => acetyl-CoA (M00307)
* Lipoic acid biosynthesis, plants and bacteria, octanoyl-ACP => dihydrolipoyl-E2/H (M00881)
